21025 (SBRG/Pseudomonas_putida_GEMs): Histidine metabolism
Organism: an organism or community that the file does not name
18 reactions and 17 genes.
The model file names no subsystems; reactions are grouped by the subsystem or pathway that their identifiers have in BiGG, VMH, KEGG or MetaCyc, so a group may be only a fragment of its pathway.

- ATP + Alpha-D-Ribose 5-phosphate ⇌ AMP + H+ + 5-Phospho-alpha-D-ribose 1-diphosphate in the cytosol. phosphoribosylpyrophosphate synthetase (EC 2.7.6.1), encoded by PP_0722. MetaNetX MNXR103215.
- ATP + 5-Phospho-alpha-D-ribose 1-diphosphate → Diphosphate + 1-(5-Phosphoribosyl)-ATP in the cytosol. ATP phosphoribosyltransferase (EC 2.4.2.17), encoded by PP_0965 and PP_4890.
- H2O + 1-(5-Phosphoribosyl)-ATP → H+ + Diphosphate + 1-(5-Phosphoribosyl)-AMP in the cytosol. phosphoribosyl ATP pyrophosphatase (EC 3.6.1.31), encoded by PP_5015.
- H2O + 1-(5-Phosphoribosyl)-AMP → 1-(5-Phosphoribosyl)-5-[(5-phosphoribosylamino)methylideneamino]imidazole-4-carboxamide in the cytosol. phosphoribosyl AMP cyclohydrolase (EC 3.5.4.19), encoded by PP_5014.
- 1-(5-Phosphoribosyl)-5-[(5-phosphoribosylamino)methylideneamino]imidazole-4-carboxamide ⇌ 5-[(5-phospho-1-deoxyribulos-1-ylamino)methylideneamino]-1-(5-phosphoribosyl)imidazole-4-carboxamide in the cytosol. 1 5 phosphoribosyl 5 5 phosphoribosylamino methylideneamino imidazole 4 carboxamide isomerase (EC 5.3.1.16), encoded by PP_0292.
- L-Glutamine + 5-[(5-phospho-1-deoxyribulos-1-ylamino)methylideneamino]-1-(5-phosphoribosyl)imidazole-4-carboxamide → 5-Amino-1-(5-Phospho-D-ribosyl)imidazole-4-carboxamide + D-erythro-1-(Imidazol-4-yl)glycerol 3-phosphate + L-Glutamate + H+ in the cytosol. Imidazole glycerol 3 phosphate synthase (EC 2.4.2.-, 4.1.3.-, 4.3.2.), encoded by PP_0293 and PP_0290.
- D-erythro-1-(Imidazol-4-yl)glycerol 3-phosphate → H2O + 3-(Imidazol-4-yl)-2-oxopropyl phosphate in the cytosol. imidazoleglycerol phosphate dehydratase (EC 4.2.1.19), encoded by PP_0289.
- L-Glutamate + 3-(Imidazol-4-yl)-2-oxopropyl phosphate → 2-Oxoglutarate + L-Histidinol phosphate in the cytosol. histidinol phosphate transaminase (EC 2.6.1.9), encoded by PP_0967.
- H2O + L-Histidinol phosphate → L-Histidinol + Phosphate in the cytosol. histidinol phosphatase (EC 3.1.3.15), encoded by PP_0059.
- H2O + L-Histidinol + 2 NAD+ → 3 H+ + L-Histidine + 2 NADH in the cytosol. histidinol dehydrogenase (EC 1.1.1.23), encoded by PP_0966.
- L-Histidine → Ammonium + Urocanate in the cytosol. histidase (EC 4.3.1.3), encoded by PP_5032.
- H2O + Urocanate → 4-Imidazolone-5-propanoate in the cytosol. urocanase (EC 4.2.1.49), encoded by PP_5033.
- 4-Imidazolone-5-propanoate + H2O → N-Formimidoyl-L-glutamate + H+ in the cytosol. imidazolonepropionase (EC 3.5.2.7), encoded by PP_5030.
- N-Formimidoyl-L-glutamate + H2O + H+ → N-Formyl-L-glutamate + Ammonium in the cytosol. N formimino L glutamate inimohydrolase (EC 3.5.3.13), encoded by PP_5036.
- N-Formyl-L-glutamate + H2O → Formate + L-Glutamate in the cytosol. N Formyl L glutamate amidohydrolase (EC 3.5.1.68), encoded by PP_5029.
- H2O + L-Histidinol + 2 NAD+ → 3 H+ + L-Histidine + 2 NADH in the cytosol. Histidinol dehydrogenase, cytosol (EC 1.1.1.23), encoded by PP_0966. MetaNetX MNXR101877.
- 1-(5-Phosphoribosyl)-5-[(5-phosphoribosylamino)methylideneamino]imidazole-4-carboxamide → 5-[(5-phospho-1-deoxyribulos-1-ylamino)methylideneamino]-1-(5-phosphoribosyl)imidazole-4-carboxamide in the cytosol. 1-(5-phosphoribosyl)-5-[(5-phosphoribosylamino)methylideneamino]imidazole-4-carboxamide isomerase, (EC 5.3.1.16), encoded by PP_0292 or PP_0293.
- H2O + 1-(5-Phosphoribosyl)-AMP → 1-(5-Phosphoribosyl)-5-[(5-phosphoribosylamino)methylideneamino]imidazole-4-carboxamide in the cytosol. Phosphoribosyl-AMP cyclohydrolase, (EC 3.5.4.19), encoded by PP_5014.